# Metabolic pathways - Staphylothermus hellenicus (part 2 of 3)
KEGG pathway shc01100
Organism: Staphylothermus hellenicus (Prokaryotes > Archaea > Thermoproteota > Staphylothermus)
The steps and any description are KEGG's general ones. This genome's genes are matched to them by orthology.

[Glycine cleavage system (module M00621, partly present)]
1. Glycine + Lipoylprotein <=> [Protein]-S8-aminomethyldihydrolipoyllysine + CO2 (R03425, EC 1.4.4.2). Catalysed by glycine cleavage system P protein (glycine dehydrogenase) subunit 1: Shell_1353; glycine cleavage system P protein (glycine dehydrogenase) subunit 2: Shell_1352.
2. [Protein]-S8-aminomethyldihydrolipoyllysine + Tetrahydrofolate <=> Dihydrolipoylprotein + 5,10-Methylenetetrahydrofolate + Ammonia (R04125, EC 2.1.2.10). Catalysed by glycine cleavage system T protein (aminomethyltransferase): Shell_1354.
3. Dihydrolipoylprotein <=> Lipoylprotein. Reaction R03815. No gene is listed for this step.
4. From the substrate of step 2: Glycine + Tetrahydrofolate <=> Ammonia + 5,10-Methylenetetrahydrofolate. Glycine + Tetrahydrofolate + NAD+ <=> 5,10-Methylenetetrahydrofolate + Ammonia + CO2 + NADH + H+ (R01221, EC 1.4.1.27). Catalysed by glycine cleavage system P protein (glycine dehydrogenase) subunit 1: Shell_1353; glycine cleavage system P protein (glycine dehydrogenase) subunit 2: Shell_1352; glycine cleavage system T protein (aminomethyltransferase): Shell_1354; glycine cleavage system H protein: Shell_1357.

[dTDP-L-Rha biosynthesis, Glc-1P => dTDP-L-Rha (module M00793, partly present)]
1. D-Glucose 1-phosphate <=> dTDP-glucose. dTTP + D-Glucose 1-phosphate <=> Diphosphate + dTDP-glucose (R02328, EC 2.7.7.24). Catalysed by glucose-1-phosphate thymidylyltransferase: Shell_0014, Shell_0903; UDP-N-acetylglucosamine diphosphorylase / glucose-1-phosphate thymidylyltransferase / UDP-N-acetylgalactosamine diphosphorylase / glucosamine-1-phosphate N-acetyltransferase / galactosamine-1-phosphate N-acetyltransferase: Shell_1620.
2. dTDP-glucose <=> dTDP-4-oxo-6-deoxy-D-glucose. Reaction R06513. No gene is listed for this step.
3. dTDP-4-oxo-6-deoxy-D-glucose <=> dTDP-4-dehydro-beta-L-rhamnose (R06514, EC 5.1.3.13). Catalysed by dTDP-4-dehydrorhamnose 3,5-epimerase: Shell_0900, Shell_0904.
4. dTDP-4-dehydro-beta-L-rhamnose <=> dTDP-L-rhamnose. dTDP-L-rhamnose + NADP+ <=> dTDP-4-dehydro-beta-L-rhamnose + NADPH + H+ (R02777, EC 1.1.1.133). Catalysed by dTDP-4-dehydrorhamnose reductase: Shell_0901.

[UDP-GlcNAc biosynthesis, prokaryotes, Fru-6P => UDP-GlcNAc (module M00909, partly present)]
1. D-Fructose 6-phosphate <=> D-Glucosamine 6-phosphate. L-Glutamine + D-Fructose 6-phosphate <=> L-Glutamate + D-Glucosamine 6-phosphate (R00768, EC 2.6.1.16). Catalysed by glutamine---fructose-6-phosphate transaminase (isomerizing): Shell_0015, Shell_0922.
2. D-Glucosamine 6-phosphate <=> alpha-D-Glucosamine 1-phosphate. Reaction R02060. No gene is listed for this step.
3. alpha-D-Glucosamine 1-phosphate <=> N-Acetyl-alpha-D-glucosamine 1-phosphate. Acetyl-CoA + alpha-D-Glucosamine 1-phosphate <=> CoA + N-Acetyl-alpha-D-glucosamine 1-phosphate (R05332, EC 2.3.1.157). Catalysed by UDP-N-acetylglucosamine diphosphorylase / glucose-1-phosphate thymidylyltransferase / UDP-N-acetylgalactosamine diphosphorylase / glucosamine-1-phosphate N-acetyltransferase / galactosamine-1-phosphate N-acetyltransferase: Shell_1620.
4. N-Acetyl-alpha-D-glucosamine 1-phosphate <=> UDP-N-acetyl-alpha-D-glucosamine. UTP + N-Acetyl-alpha-D-glucosamine 1-phosphate <=> Diphosphate + UDP-N-acetyl-alpha-D-glucosamine (R00416, EC 2.7.7.23). Catalysed by UDP-N-acetylglucosamine diphosphorylase / glucose-1-phosphate thymidylyltransferase / UDP-N-acetylgalactosamine diphosphorylase / glucosamine-1-phosphate N-acetyltransferase / galactosamine-1-phosphate N-acetyltransferase: Shell_1620.

[Thiamine salvage pathway, HMP/HET => TMP (module M00899, partly present)]
1. 5-(2-Hydroxyethyl)-4-methylthiazole <=> 4-Methyl-5-(2-phosphooxyethyl)thiazole. Reaction R04448. No gene is listed for this step.
2. New starting compound: 4-Amino-5-hydroxymethyl-2-methylpyrimidine <=> 4-Amino-2-methyl-5-(phosphooxymethyl)pyrimidine. ATP + 4-Amino-5-hydroxymethyl-2-methylpyrimidine <=> ADP + 4-Amino-2-methyl-5-(phosphooxymethyl)pyrimidine (R03471, EC 2.7.1.49). Catalysed by hydroxymethylpyrimidine kinase / phosphomethylpyrimidine kinase / thiamine-phosphate diphosphorylase: Shell_0767.
3. 4-Amino-2-methyl-5-(phosphooxymethyl)pyrimidine <=> 4-Amino-5-hydroxymethyl-2-methylpyrimidine diphosphate. Reaction R04509 (Shell_0767), as in step 4 of module M00896.
4. 4-Amino-5-hydroxymethyl-2-methylpyrimidine diphosphate + 4-Methyl-5-(2-phosphooxyethyl)thiazole <=> Thiamin monophosphate. 4-Amino-5-hydroxymethyl-2-methylpyrimidine diphosphate + 4-Methyl-5-(2-phosphooxyethyl)thiazole <=> Diphosphate + Thiamin monophosphate (R03223, EC 2.5.1.3). Catalysed by hydroxymethylpyrimidine kinase / phosphomethylpyrimidine kinase / thiamine-phosphate diphosphorylase: Shell_0767.

[UDP-GalNAc biosynthesis, Fru-6P => UDP-GalNAc (module M01002, partly present)]
1. D-Fructose 6-phosphate <=> D-Glucosamine 6-phosphate. Reaction R00768 (Shell_0015, Shell_0922), as in step 1 of module M00909.
2. D-Glucosamine 6-phosphate <=> D-Galactosamine 6-phosphate. Reaction R12220. No gene is listed for this step.
3. D-Galactosamine 6-phosphate <=> alpha-D-Galactosamine 1-phosphate. Reaction R12221. No gene is listed for this step.
4. alpha-D-Galactosamine 1-phosphate <=> N-Acetyl-alpha-D-galactosamine 1-phosphate. Acetyl-CoA + alpha-D-Galactosamine 1-phosphate <=> CoA + N-Acetyl-alpha-D-galactosamine 1-phosphate (R12242, EC 2.3.1.276). Catalysed by UDP-N-acetylglucosamine diphosphorylase / glucose-1-phosphate thymidylyltransferase / UDP-N-acetylgalactosamine diphosphorylase / glucosamine-1-phosphate N-acetyltransferase / galactosamine-1-phosphate N-acetyltransferase: Shell_1620.
5. N-Acetyl-alpha-D-galactosamine 1-phosphate <=> UDP-N-acetyl-D-galactosamine. UTP + N-Acetyl-alpha-D-galactosamine 1-phosphate <=> Diphosphate + UDP-N-acetyl-D-galactosamine (R10183, EC 2.7.7.83). Catalysed by UDP-N-acetylglucosamine diphosphorylase / glucose-1-phosphate thymidylyltransferase / UDP-N-acetylgalactosamine diphosphorylase / glucosamine-1-phosphate N-acetyltransferase / galactosamine-1-phosphate N-acetyltransferase: Shell_1620.

[Glycogen degradation, glycogen => glucose-6P (module M00855, partly present)]
1. Starch <=> D-Glucose 1-phosphate. Starch + Orthophosphate <=> Amylose + D-Glucose 1-phosphate (R02111, EC 2.4.1.1). Catalysed by glycogen phosphorylase: Shell_0571; 4-alpha-glucanotransferase: Shell_1055.
2. D-Glucose 1-phosphate <=> D-Glucose 6-phosphate (R08639, EC 5.4.2.2). Catalysed by phosphomannomutase / phosphoglucomutase: Shell_1165.

[Further reactions]
* Acetoacetyl-[acp] <=> (3R)-3-Hydroxybutanoyl-[acyl-carrier protein]. (3R)-3-Hydroxybutanoyl-[acyl-carrier protein] + NADP+ <=> Acetoacetyl-[acp] + NADPH + H+ (R04533, EC 1.1.1.100). Catalysed by 3-oxoacyl-[acyl-carrier protein] reductase: Shell_0184.
* 3-Oxohexanoyl-[acp] <=> (3R)-3-Hydroxyhexanoyl-[acyl-carrier protein]. (3R)-3-Hydroxyhexanoyl-[acyl-carrier protein] + NADP+ <=> 3-Oxohexanoyl-[acp] + NADPH + H+ (R04953, EC 1.1.1.100). Catalysed by 3-oxoacyl-[acyl-carrier protein] reductase: Shell_0184.
* 3-Oxooctanoyl-[acp] <=> (3R)-3-Hydroxyoctanoyl-[acyl-carrier protein]. (3R)-3-Hydroxyoctanoyl-[acyl-carrier protein] + NADP+ <=> 3-Oxooctanoyl-[acp] + NADPH + H+ (R04536, EC 1.1.1.100). Catalysed by 3-oxoacyl-[acyl-carrier protein] reductase: Shell_0184.
* 3-Oxodecanoyl-[acp] <=> (3R)-3-Hydroxydecanoyl-[acyl-carrier protein]. (3R)-3-Hydroxydecanoyl-[acyl-carrier protein] + NADP+ <=> 3-Oxodecanoyl-[acp] + NADPH (R04534, EC 1.1.1.100). Catalysed by 3-oxoacyl-[acyl-carrier protein] reductase: Shell_0184.
* 3-Oxododecanoyl-[acp] <=> (3R)-3-Hydroxydodecanoyl-[acyl-carrier protein]. (3R)-3-Hydroxydodecanoyl-[acyl-carrier protein] + NADP+ <=> 3-Oxododecanoyl-[acp] + NADPH + H+ (R04964, EC 1.1.1.100). Catalysed by 3-oxoacyl-[acyl-carrier protein] reductase: Shell_0184.
* 3-Oxotetradecanoyl-[acp] <=> (3R)-3-Hydroxytetradecanoyl-[acyl-carrier protein]. (3R)-3-Hydroxytetradecanoyl-[acyl-carrier protein] + NADP+ <=> 3-Oxotetradecanoyl-[acp] + NADPH + H+ (R04566, EC 1.1.1.100). Catalysed by 3-oxoacyl-[acyl-carrier protein] reductase: Shell_0184.
* 3-Oxohexadecanoyl-[acp] <=> (3R)-3-Hydroxypalmitoyl-[acyl-carrier protein]. (3R)-3-Hydroxypalmitoyl-[acyl-carrier protein] + NADP+ <=> 3-Oxohexadecanoyl-[acp] + NADPH + H+ (R04543, EC 1.1.1.100). Catalysed by 3-oxoacyl-[acyl-carrier protein] reductase: Shell_0184.
* 3-Oxohexanoyl-CoA <=> Butanoyl-CoA + Acetyl-CoA. Acetyl-CoA + Butanoyl-CoA <=> CoA + 3-Oxohexanoyl-CoA (R01177, EC 2.3.1.9). Catalysed by acetyl-CoA C-acetyltransferase: Shell_1024.
* Acetyl-CoA <=> Malonyl-CoA. ATP + Acetyl-CoA + HCO3- <=> ADP + Orthophosphate + Malonyl-CoA (R00742, EC 6.4.1.2). Catalysed by biotin carboxyl carrier protein: Shell_1022.
* Propanoyl-CoA <=> (S)-Methylmalonyl-CoA. ATP + Propanoyl-CoA + HCO3- <=> ADP + Orthophosphate + (S)-Methylmalonyl-CoA (R01859, EC 6.4.1.3). Catalysed by biotin carboxyl carrier protein: Shell_1022.
* Dolichyl phosphate <=> N-Acetyl-D-glucosaminyldiphosphodolichol. UDP-N-acetyl-alpha-D-glucosamine + Dolichyl phosphate <=> UMP + N-Acetyl-D-glucosaminyldiphosphodolichol (R05969, EC 2.7.8.15). Catalysed by UDP-N-acetylglucosamine--dolichyl-phosphate N-acetylglucosaminephosphotransferase: Shell_0644.
* (GlcNAc)2 (Man)3 (PP-Dol)1 <=> (GlcNAc)2 (Man)4 (PP-Dol)1. G00005 + GDP-D-mannose <=> G10526 + GDP (R06127, EC 2.4.1.131). Catalysed by alpha-1,2-mannosyltransferase: Shell_1516.
* (GlcNAc)2 (Man)4 (PP-Dol)1 <=> (GlcNAc)2 (Man)5 (PP-Dol)1. G10526 + GDP-D-mannose <=> G00006 + GDP (R06128, EC 2.4.1.131). Catalysed by alpha-1,2-mannosyltransferase: Shell_1516.
* Acetyl-CoA <=> Pyruvate. 2 Reduced ferredoxin + Acetyl-CoA + CO2 + 2 H+ <=> 2 Oxidized ferredoxin + Pyruvate + CoA (R01196, EC 1.2.7.1, 1.2.7.11). Catalysed by pyruvate ferredoxin oxidoreductase alpha subunit: Shell_1000, Shell_1463; pyruvate ferredoxin oxidoreductase beta subunit: Shell_0999, Shell_1464; pyruvate ferredoxin oxidoreductase delta subunit: Shell_1001, Shell_1462; pyruvate ferredoxin oxidoreductase gamma subunit: Shell_1002, Shell_1461; 2-oxoglutarate/2-oxoacid ferredoxin oxidoreductase subunit alpha: Shell_1005; 2-oxoglutarate/2-oxoacid ferredoxin oxidoreductase subunit beta: Shell_1006.
* Pyruvate <=> Phosphoenolpyruvate. ATP + Pyruvate + H2O <=> AMP + Phosphoenolpyruvate + Orthophosphate (R00199, EC 2.7.9.2). Catalysed by pyruvate, water dikinase: Shell_0675.
* Pyruvate <=> Oxaloacetate. ATP + Pyruvate + HCO3- <=> ADP + Orthophosphate + Oxaloacetate (R00344, EC 6.4.1.1). Catalysed by pyruvate carboxylase subunit B: Shell_0464.
* Succinate <=> Succinyl-CoA. ATP + Succinate + CoA <=> ADP + Orthophosphate + Succinyl-CoA (R00405, EC 6.2.1.5). Catalysed by succinyl-CoA synthetase alpha subunit: Shell_0335; succinyl-CoA synthetase beta subunit: Shell_0336.
* Succinyl-CoA <=> 2-Oxoglutarate. 2 Reduced ferredoxin + Succinyl-CoA + CO2 + 2 H+ <=> 2 Oxidized ferredoxin + 2-Oxoglutarate + CoA (R01197, EC 1.2.7.11, 1.2.7.3). Catalysed by 2-oxoglutarate/2-oxoacid ferredoxin oxidoreductase subunit alpha: Shell_1005; 2-oxoglutarate/2-oxoacid ferredoxin oxidoreductase subunit beta: Shell_1006.
* 2-Oxoglutarate <=> L-Glutamate. L-Glutamate + NADP+ + H2O <=> 2-Oxoglutarate + Ammonia + NADPH + H+ (R00248, EC 1.4.1.13, 1.4.1.3). Catalysed by glutamate dehydrogenase (NAD(P)+): Shell_0305; glutamate synthase (NADPH) small chain: Shell_1408.
* CO2 + D-Ribulose 1,5-bisphosphate <=> 3-Phospho-D-glycerate. D-Ribulose 1,5-bisphosphate + CO2 + H2O <=> 2 3-Phospho-D-glycerate (R00024, EC 4.1.1.39). Catalysed by ribulose-bisphosphate carboxylase large chain: Shell_1412.
* D-Fructose 1,6-bisphosphate <=> D-Fructose 6-phosphate. D-Fructose 1,6-bisphosphate + H2O <=> D-Fructose 6-phosphate + Orthophosphate (R00762, EC 3.1.3.11). Catalysed by fructose 1,6-bisphosphate aldolase/phosphatase: Shell_1565.
* D-Erythrose 4-phosphate + Glycerone phosphate <=> Sedoheptulose 1,7-bisphosphate. Sedoheptulose 1,7-bisphosphate <=> Glycerone phosphate + D-Erythrose 4-phosphate (R01829, EC 4.1.2.13). Catalysed by fructose-bisphosphate aldolase, class I: Shell_0808.
* 6-(Hydroxymethyl)-7,8-dihydropterin <=> 6-Hydroxymethyl-7,8-dihydropterin diphosphate. ATP + 6-(Hydroxymethyl)-7,8-dihydropterin <=> AMP + 6-Hydroxymethyl-7,8-dihydropterin diphosphate (R03503, EC 2.7.6.3). Catalysed by 2-amino-4-hydroxy-6-hydroxymethyldihydropteridine diphosphokinase: Shell_1372.
* 5'-Methylthioadenosine <=> S-Methyl-5-thio-D-ribose 1-phosphate. 5'-Methylthioadenosine + Orthophosphate <=> Adenine + S-Methyl-5-thio-D-ribose 1-phosphate (R01402, EC 2.4.2.28). Catalysed by 5'-methylthioadenosine phosphorylase: Shell_0042, Shell_0279.
* S-Methyl-5-thio-D-ribose 1-phosphate <=> S-Methyl-5-thio-D-ribulose 1-phosphate (R04420, EC 5.3.1.23). Catalysed by methylthioribose-1-phosphate isomerase: Shell_1472.
* 1-(5'-Phosphoribosyl)-5-amino-4-(N-succinocarboxamide)-imidazole <=> 1-(5'-Phosphoribosyl)-5-amino-4-imidazolecarboxamide. 1-(5'-Phosphoribosyl)-5-amino-4-(N-succinocarboxamide)-imidazole <=> Fumarate + 1-(5'-Phosphoribosyl)-5-amino-4-imidazolecarboxamide (R04559, EC 4.3.2.2). Catalysed by adenylosuccinate lyase: Shell_0029.
* L-2-Aminoadipate <=> 2-Oxoadipate. L-2-Aminoadipate + 2-Oxoglutarate <=> 2-Oxoadipate + L-Glutamate (R01939, EC 2.6.1.39). Catalysed by 2-aminoadipate transaminase: Shell_1108.
* Glycine <=> L-Serine. 5,10-Methylenetetrahydrofolate + Glycine + H2O <=> Tetrahydrofolate + L-Serine (R00945, EC 2.1.2.1). Catalysed by glycine hydroxymethyltransferase: Shell_1356.
* D-Glycerate <=> 2-Phospho-D-glycerate. D-Glycerate + ATP <=> 2-Phospho-D-glycerate + ADP (R08572, EC 2.7.1.165). Catalysed by glycerate 2-kinase: Shell_0054.
* alpha-D-Glucose 6-phosphate <=> beta-D-Glucose 6-phosphate (R02739, EC 5.3.1.9). Catalysed by glucose/mannose-6-phosphate isomerase: Shell_1315.
* L-Glutamate <=> L-Glutamyl-tRNA(Glu). tRNA(Glu) + L-Glutamate + ATP <=> L-Glutamyl-tRNA(Glu) + Diphosphate + AMP (R05578, EC 6.1.1.17). Catalysed by glutamyl-tRNA synthetase: Shell_1643.
* 2-Phosphoglycolate <=> Glycolate. 2-Phosphoglycolate + H2O <=> Glycolate + Orthophosphate (R01334, EC 3.1.3.18). Catalysed by phosphoglycolate phosphatase: Shell_0267, Shell_1668; phosphoglycolate phosphatase: Shell_1319.
* Glyoxylate + L-Glutamate <=> 2-Oxoglutarate + Glycine. Glycine + 2-Oxoglutarate <=> Glyoxylate + L-Glutamate (R00372, EC 2.6.1.-). Catalysed by 2-aminoadipate transaminase: Shell_1108.
* Glyoxylate <=> Glycine. L-Alanine + Glyoxylate <=> Pyruvate + Glycine (R00369, EC 2.6.1.-). Catalysed by 2-aminoadipate transaminase: Shell_1108.
* 3-Ketoglutaryl-[acp] methyl ester <=> 3-Hydroxyglutaryl-[acp] methyl ester. 3-Ketoglutaryl-[acp] methyl ester + NADPH + H+ <=> 3-Hydroxyglutaryl-[acp] methyl ester + NADP+ (R10116, EC 1.1.1.100). Catalysed by 3-oxoacyl-[acyl-carrier protein] reductase: Shell_0184.
* 3-Ketopimeloyl-[acp] methyl ester <=> 3-Hydroxypimeloyl-[acp] methyl ester. 3-Ketopimeloyl-[acp] methyl ester + NADPH + H+ <=> 3-Hydroxypimeloyl-[acp] methyl ester + NADP+ (R10120, EC 1.1.1.100). Catalysed by 3-oxoacyl-[acyl-carrier protein] reductase: Shell_0184.
* Adenylyl-[sulfur-carrier protein] <=> Thiocarboxy-[sulfur-carrier protein]. [Enzyme]-S-sulfanylcysteine + Adenylyl-[sulfur-carrier protein] + Reduced acceptor <=> AMP + Thiocarboxy-[sulfur-carrier protein] + [Enzyme]-cysteine + Acceptor (R07461, EC 2.8.1.4). Catalysed by tRNA uracil 4-sulfurtransferase: Shell_0358.
* 4-Hydroxy-3-polyprenylbenzoate <=> 2-Polyprenylphenol. 2-Polyprenylphenol + CO2 <=> 4-Hydroxy-3-polyprenylbenzoate (R04985, EC 4.1.1.98). Catalysed by flavin prenyltransferase: Shell_1340.
* N-Succinyl-LL-2,6-diaminoheptanedioate <=> LL-2,6-Diaminoheptanedioate. N-Succinyl-LL-2,6-diaminoheptanedioate + H2O <=> Succinate + LL-2,6-Diaminoheptanedioate (R02734, EC 3.5.1.18). Catalysed by succinyl-diaminopimelate desuccinylase: Shell_0678.
* L-Homocysteine <=> L-Methionine. 5-Methyltetrahydropteroyltri-L-glutamate + L-Homocysteine <=> Tetrahydropteroyltri-L-glutamate + L-Methionine (R04405, EC 2.1.1.14). Catalysed by 5-methyltetrahydropteroyltriglutamate--homocysteine methyltransferase: Shell_0387.
* Nicotinate D-ribonucleotide <=> Deamino-NAD+. ATP + Nicotinate D-ribonucleotide <=> Diphosphate + Deamino-NAD+ (R03005, EC 2.7.7.1). Catalysed by nicotinamide-nucleotide adenylyltransferase: Shell_0955, Shell_1529.
* Deamino-NAD+ <=> NAD+. ATP + Deamino-NAD+ + Ammonia <=> AMP + Diphosphate + NAD+ (R00189, EC 6.3.1.5). Catalysed by NAD+ synthase: Shell_1139.
* Oxaloacetate <=> L-Aspartate. L-Aspartate + 2-Oxoglutarate <=> Oxaloacetate + L-Glutamate (R00355, EC 2.6.1.1). Catalysed by aspartate aminotransferase: Shell_0539.
* 5-Methyl-5,6,7,8-tetrahydromethanopterin + Coenzyme M => 2-(Methylthio)ethanesulfonate. 5-Methyl-5,6,7,8-tetrahydromethanopterin + Coenzyme M + 2 Sodium cation(side 1) <=> 5,6,7,8-Tetrahydromethanopterin + 2-(Methylthio)ethanesulfonate + 2 Sodium cation(side 2) (R04347, EC 7.2.1.4). Catalysed by tetrahydromethanopterin S-methyltransferase subunit H: Shell_0390.
* Coenzyme M 7-mercaptoheptanoylthreonine-phosphate heterodisulfide <=> Coenzyme B + Coenzyme M. Coenzyme B + Coenzyme M + 2 Reduced ferredoxin + 2 CO2 + 2 H+ <=> Coenzyme M 7-mercaptoheptanoylthreonine-phosphate heterodisulfide + 2 Oxidized ferredoxin + 2 Formate (R11944, EC 1.8.98.6). Catalysed by formate dehydrogenase (coenzyme F420) alpha subunit: Shell_0724.
* 7,8-Dihydroneopterin 3'-triphosphate <=> 6-Carboxy-5,6,7,8-tetrahydropterin. 7,8-Dihydroneopterin 3'-triphosphate + H2O <=> 6-Carboxy-5,6,7,8-tetrahydropterin + Acetaldehyde + Triphosphate (R09959, EC 4.1.2.50). Catalysed by 6-pyruvoyltetrahydropterin/6-carboxytetrahydropterin synthase: Shell_1376.
* D-Glyceraldehyde 3-phosphate <=> 3-Phospho-D-glycerate. D-Glyceraldehyde 3-phosphate + NADP+ + H2O <=> 3-Phospho-D-glycerate + NADPH + H+ (R01058, EC 1.2.1.90). Catalysed by glyceraldehyde-3-phosphate dehydrogenase [NAD(P)+]: Shell_0726.
* D-Glyceraldehyde 3-phosphate <=> 3-Phospho-D-glycerate. D-Glyceraldehyde 3-phosphate + NAD+ + H2O <=> 3-Phospho-D-glycerate + NADH + H+ (R10860, EC 1.2.1.90). Catalysed by glyceraldehyde-3-phosphate dehydrogenase [NAD(P)+]: Shell_0726.
* ADP-glucose <=> Amylose. ADP-glucose + Amylose <=> ADP + Amylose (R02421, EC 2.4.1.21). Catalysed by starch synthase: Shell_1054.
* L-Threonine <=> 2-Oxobutanoate. L-Threonine <=> 2-Oxobutanoate + Ammonia (R00996, EC 4.3.1.19). Catalysed by threonine dehydratase: Shell_0272.
* 7,8-Dihydroneopterin 3'-triphosphate <=> 6-Pyruvoyltetrahydropterin. 7,8-Dihydroneopterin 3'-triphosphate <=> 6-Pyruvoyltetrahydropterin + Triphosphate (R04286, EC 4.2.3.12). Catalysed by 6-pyruvoyltetrahydropterin/6-carboxytetrahydropterin synthase: Shell_1376.
* L-Tyrosine <=> Tyramine. L-Tyrosine <=> Tyramine + CO2 (R00736, EC 4.1.1.25). Catalysed by tyrosine decarboxylase / aspartate 1-decarboxylase: Shell_1158.
* Ammonia <=> L-Glutamine. ATP + L-Glutamate + Ammonia <=> ADP + Orthophosphate + L-Glutamine (R00253, EC 6.3.1.2). Catalysed by glutamine synthetase: Shell_0642.
* Carbamoyl phosphate <=> L-Citrulline. Carbamoyl phosphate + L-Ornithine <=> Orthophosphate + L-Citrulline (R01398, EC 2.1.3.3). Catalysed by ornithine carbamoyltransferase: Shell_0595.
* D-Glyceraldehyde <=> D-Glycerate. D-Glyceraldehyde + H2O + Oxidized ferredoxin <=> D-Glycerate + H+ + Reduced ferredoxin (R08571, EC 1.2.7.5). Catalysed by aldehyde:ferredoxin oxidoreductase: Shell_0125, Shell_0845, Shell_1268.
* L-Tyrosine <=> 3-(4-Hydroxyphenyl)pyruvate. L-Tyrosine + 2-Oxoglutarate <=> 3-(4-Hydroxyphenyl)pyruvate + L-Glutamate (R00734, EC 2.6.1.1). Catalysed by aspartate aminotransferase: Shell_0539.
* L-Aspartate <=> beta-Alanine. L-Aspartate <=> beta-Alanine + CO2 (R00489, EC 4.1.1.11). Catalysed by tyrosine decarboxylase / aspartate 1-decarboxylase: Shell_1158.
* O-Phospho-L-homoserine <=> L-Threonine. O-Phospho-L-homoserine + H2O <=> L-Threonine + Orthophosphate (R01466, EC 4.2.3.1). Catalysed by threonine synthase: Shell_0640, Shell_0734, Shell_1584.
* (GalNAc)2 (GlcA)1 (S)1 <=> DWA-2. G13043 + H2O <=> DWA-2 + N-Acetylgalactosamine (R07824, EC 3.2.1.35). Catalysed by hyaluronoglucosaminidase: Shell_0085.
* L-Serine <=> Pyruvate. L-Serine <=> Pyruvate + Ammonia (R00220, EC 4.3.1.19). Catalysed by threonine dehydratase: Shell_0272.
* 1D-myo-Inositol 3-phosphate <=> myo-Inositol. 1D-myo-Inositol 3-phosphate + H2O <=> myo-Inositol + Orthophosphate (R01187, EC 3.1.3.25). Catalysed by myo-inositol-1(or 4)-monophosphatase: Shell_0246.
* UDP-alpha-D-galactose <=> UDP-glucose. UDP-glucose <=> UDP-alpha-D-galactose (R00291, EC 5.1.3.2). Catalysed by UDP-glucose 4-epimerase: Shell_0525, Shell_0840, Shell_0881.
* Phenylpyruvate <=> L-Phenylalanine. L-Phenylalanine + 2-Oxoglutarate <=> Phenylpyruvate + L-Glutamate (R00694, EC 2.6.1.1). Catalysed by aspartate aminotransferase: Shell_0539.
* 4-Aminobutanoate <=> Succinate semialdehyde. 4-Aminobutanoate + 2-Oxoglutarate <=> Succinate semialdehyde + L-Glutamate (R01648, EC 2.6.1.19). Catalysed by 4-aminobutyrate aminotransferase: Shell_0815.
* alpha-D-Glucose 6-phosphate <=> D-Glucose 1-phosphate. D-Glucose 1-phosphate <=> alpha-D-Glucose 6-phosphate (R00959, EC 5.4.2.2). Catalysed by phosphomannomutase / phosphoglucomutase: Shell_1165.
* O-Acetyl-L-serine + Hydrogen sulfide <=> L-Cysteine. O-Acetyl-L-serine + Hydrogen sulfide <=> L-Cysteine + Acetate (R00897, EC 2.5.1.47). Catalysed by cysteine synthase: Shell_0450.
* Ubiquinone + NADH + H+ => Ubiquinol + NAD+. Ubiquinone + NADH + H+ + 4 H+ <=> Ubiquinol + NAD+ + 4 H+ (R11945, EC 7.1.1.2). Catalysed by NADH-quinone oxidoreductase subunit B: Shell_0145; NADH-quinone oxidoreductase subunit D: Shell_0143; NADH-quinone oxidoreductase subunit H: Shell_0134.
* D-Ribose 5-phosphate <=> 5-Phospho-alpha-D-ribose 1-diphosphate. ATP + D-Ribose 5-phosphate <=> AMP + 5-Phospho-alpha-D-ribose 1-diphosphate (R01049, EC 2.7.6.1). Catalysed by ribose-phosphate pyrophosphokinase: Shell_1217.
* (Glc)3 (GlcNAc)2 (Man)9 (PP-Dol)1 + Protein asparagine <=> Dolichyl diphosphate + (Glc)3 (GlcNAc)2 (Man)9 (Asn)1. Protein asparagine + G00008 <=> Dolichyl diphosphate + G00009 (R05976, EC 2.4.99.18). Catalysed by dolichyl-diphosphooligosaccharide---protein glycosyltransferase: Shell_0596.
* ADP + Orthophosphate <=> ATP + H2O. ATP + H2O <=> ADP + Orthophosphate (R00086, EC 3.6.1.15). Catalysed by nucleoside-triphosphatase: Shell_1200.
* 3-Oxostearoyl-[acp] <=> (3R)-3-Hydroxyoctadecanoyl-[acyl-carrier protein]. 3-Oxostearoyl-[acp] + NADPH + H+ <=> (3R)-3-Hydroxyoctadecanoyl-[acyl-carrier protein] + NADP+ (R07763, EC 1.1.1.100). Catalysed by 3-oxoacyl-[acyl-carrier protein] reductase: Shell_0184.
* Octanoic acid <=> [Lipoyl-carrier protein E2]-N6-octanoyl-L-lysine. ATP + Octanoic acid + Lipoyl-carrier protein E2 <=> [Lipoyl-carrier protein E2]-N6-octanoyl-L-lysine + AMP + Diphosphate (R12429, EC 6.3.1.20). Catalysed by lipoate---protein ligase: Shell_0633, Shell_0634.
* Retinol <=> Retinal. Retinol + NAD+ <=> Retinal + NADH + H+ (R02124, EC 1.1.1.1). Catalysed by alcohol dehydrogenase, propanol-preferring: Shell_1406.
* 3-Oxopropanoate <=> beta-Alanine. beta-Alanine + 2-Oxoglutarate <=> 3-Oxopropanoate + L-Glutamate (R00908, EC 2.6.1.19). Catalysed by 4-aminobutyrate aminotransferase: Shell_0815.
* 2-Oxoglutarate <=> L-Glutamate. 2 L-Glutamate + NADP+ <=> L-Glutamine + 2-Oxoglutarate + NADPH + H+ (R00114, EC 1.4.1.13). Catalysed by glutamate synthase (NADPH) small chain: Shell_1408.
* 2-Oxoglutarate <=> L-Glutamate. L-Glutamate + NAD+ + H2O <=> 2-Oxoglutarate + Ammonia + NADH + H+ (R00243, EC 1.4.1.3). Catalysed by glutamate dehydrogenase (NAD(P)+): Shell_0305.
* (4R)-4-Hydroxy-2-oxoglutarate <=> L-erythro-4-Hydroxyglutamate. L-erythro-4-Hydroxyglutamate + 2-Oxoglutarate <=> (4R)-4-Hydroxy-2-oxoglutarate + L-Glutamate (R05052, EC 2.6.1.1). Catalysed by aspartate aminotransferase: Shell_0539.
* Hydroxypyruvate <=> 2-Hydroxy-3-oxopropanoate (R01394, EC 5.3.1.22). Catalysed by hydroxypyruvate isomerase: Shell_0091.
* Ammonia <=> Carbamoyl phosphate. ATP + Ammonia + HCO3- <=> ADP + Carbamoyl phosphate + H2O (R00150, EC 2.7.2.2). Catalysed by carbamate kinase: Shell_0583.
* Acetate <=> Acetyl-CoA. ATP + Acetate + CoA <=> ADP + Acetyl-CoA + Orthophosphate (R00229, EC 6.2.1.13). Catalysed by acetate---CoA ligase (ADP-forming) subunit alpha: Shell_0356, Shell_1214; acetate---CoA ligase (ADP-forming) subunit beta: Shell_1213.
* L-Cysteate <=> 3-Sulfopyruvate. L-Cysteate + 2-Oxoglutarate <=> 3-Sulfopyruvate + L-Glutamate (R02433, EC 2.6.1.1). Catalysed by aspartate aminotransferase: Shell_0539.
